Propanoate metabolism in an organism or community that the file does not name
Subsystem of SRR9206196.asm1 (Gibbons-Lab/2021_microbiome_course_data), a genome-scale metabolic model of an organism or community that the file does not name. It holds 4 reactions and 2 genes.
The model file names no subsystems; reactions are grouped by the subsystem or pathway that their identifiers have in BiGG, VMH, KEGG or MetaCyc, so a group may be only a fragment of its pathway.

1. Acetyl-CoA synthase (propionate) (ACS2), EC 6.2.1.17
   ATP + CoA + Propionate (n-C3:0) → AMP + Propanoyl-CoA + Diphosphate  (cytosol)
   Genes: k141_28_53

2. PACPT_1
   CoA + Propionyladenylate ⇌ AMP + Propanoyl-CoA  (cytosol)
   Genes: k141_28_53

3. Propionyl-CoA carboxylase (PPCOAC), EC 6.4.1.3
   ATP + Bicarbonate + Propanoyl-CoA → ADP + H+ + (S)-Methylmalonyl-CoA + Phosphate  (cytosol)
   Genes: k141_181_104

4. APAT_1
   ATP + Propionate (n-C3:0) ⇌ Propionyladenylate + Diphosphate  (cytosol)
   Genes: k141_28_53